Burkholderia.gladioli_5_model (LanCong07/maize): Lysine metabolism
Organism: Burkholderia gladioli
8 reactions and 4 genes.
The model file names no subsystems; reactions are grouped by the subsystem or pathway that their identifiers have in BiGG, VMH, KEGG or MetaCyc, so a group may be only a fragment of its pathway.

1. L-aminoadipate-semialdehyde dehydrogenase (NADH), EC 1.2.1.31
   L 2 Aminoadipate 6 semialdehyde + H2O + NAD+ -> L 2 Aminoadipate + 2 H+ + NADH  (cytosol)
   Genes: bin1_SPAdes_re_assembly_contigs_fa_48

2. 2 aminoadipate transaminase, EC 2.6.1.39
   2 Oxoadipate + L-Glutamate <-> L 2 Aminoadipate + 2-Oxoglutarate  (cytosol)
   Genes: bin1_SPAdes_re_assembly_contigs_fa_106

3. 5-aminopentanoate:2-oxoglutarate aminotransferase, EC 2.6.1.48
   5-Aminopentanoate + 2-Oxoglutarate <-> L-Glutamate + 5-Oxopentanoate  (cytosol)

4. Glutarate-semialdehyde:NAD+ oxidoreductase, EC 1.2.1.20
   H2O + NAD+ + 5-Oxopentanoate <-> Glutarate + 2 H+ + NADH  (cytosol)
   Genes: bin1_SPAdes_re_assembly_contigs_fa_19

5. Glutaryl-CoA synthetase, EC 6.2.1.6
   ATP + CoA + Glutarate -> ADP + Glutaryl-CoA mitochondria + Phosphate  (cytosol)

6. Glutaryl CoAdihydrolipoamide S succinyltransferase, EC 2.3.1.61
   S-Glutaryldihydrolipoamide + CoA <-> Dihydrolipoamide + Glutaryl-CoA mitochondria  (cytosol)
   Genes: bin1_SPAdes_re_assembly_contigs_fa_59

7. Cadaverine aminotranferase
   1,5-Diaminopentane + 2-Oxoglutarate -> L-Glutamate + H2O + H+ + Piperideine  (cytosol)

8. Piperideine dehydrogenase, EC 1.5.1
   2 H2O + NAD+ + Piperideine -> 5-Aminopentanoate + H+ + NADH  (cytosol)